One subsystem of ecModel (SysBioChalmers/EnzymeConstrained_humanModels), a genome-scale metabolic model of Homo sapiens: 26 reactions and 16 genes.

1. (arm)
   2-amino-3-oxoadipate + H+ -> pmet_HMR_4657  (mitochondria)
   Genes: ALAS1 or CPNE7

2. (No1)
   0.00030193 prot_P13196 [extracellular] + pmet_HMR_4657 [mitochondria] -> 5-aminolevulinate [mitochondria] + CO2 [mitochondria]
   Genes: ALAS1

3. (No2)
   0.00030193 prot_Q9UBL6 [extracellular] + pmet_HMR_4657 [mitochondria] -> 5-aminolevulinate [mitochondria] + CO2 [mitochondria]
   Genes: CPNE7

4. (No1)
   2 5-aminolevulinate [cytosol] + 7.8324e-05 prot_P13716 [extracellular] -> H+ [cytosol] + 2 H2O [cytosol] + porphobilinogen [cytosol]
   Genes: ALAD

5. (No1)
   H2O [cytosol] + 4 porphobilinogen [cytosol] + 0.0044444 prot_P08397 [extracellular] -> 4 H+ [cytosol] + hydroxymethylbilane [cytosol] + 4 NH3 [cytosol]
   Genes: HMBS

6. (reversible)
   hydroxymethylbilane -> H2O + uroporphyrinogen I  (cytosol)

7. HMR 4771
   H2O + uroporphyrinogen I -> hydroxymethylbilane  (cytosol)

8. (No1)
   hydroxymethylbilane [cytosol] + 3.1211e-07 prot_P10746 [extracellular] -> H2O [cytosol] + uroporphyrinogen III [cytosol]
   Genes: UROS

9. (No1)
   4 H+ [cytosol] + uroporphyrinogen III [cytosol] + 0.00087627 prot_P06132 [extracellular] -> 4 CO2 [cytosol] + coproporphyrinogen III [cytosol]
   Genes: UROD

10. (No1)
   coproporphyrinogen III [cytosol] + 2 H+ [cytosol] + O2 [cytosol] + 0.01634 prot_P36551 [extracellular] -> 2 CO2 [cytosol] + 2 H2O [cytosol] + protoporphyrinogen IX [cytosol]
   Genes: CPOX

11. (No1)
   3 O2 [cytosol] + protoporphyrinogen IX [cytosol] + 0.0055556 prot_P50336 [extracellular] -> 3 H2O2 [cytosol] + protoporphyrin [cytosol]
   Genes: PPOX

12. (No1)
   4 H+ [cytosol] + uroporphyrinogen I [cytosol] + 0.00087627 prot_P06132 [extracellular] -> 4 CO2 [cytosol] + coproporphyrinogen I [cytosol]
   Genes: UROD

13. (No1)
   3 O2 [mitochondria] + protoporphyrinogen IX [mitochondria] + 0.0055556 prot_P50336 [extracellular] -> 3 H2O2 [mitochondria] + protoporphyrin [mitochondria]
   Genes: PPOX

14. (No1)
   Fe2+ [mitochondria] + protoporphyrin [mitochondria] + 0.0027778 prot_P22830 [extracellular] -> 2 H+ [cytosol] + heme [mitochondria]
   Genes: FECH

15. (No1)
   apocytochrome-C [mitochondria] + heme [mitochondria] + 1.5263e-07 prot_P53701 [extracellular] -> cytochrome-C [mitochondria]
   Genes: HCCS

16. (arm)
   biliverdin + H+ + NADH -> pmet_HMR_4764  (cytosol)
   Genes: BLVRB or BLVRA

17. (No1)
   pmet_HMR_4764 [cytosol] + 2.9301e-06 prot_P30043 [extracellular] -> bilirubin [cytosol] + NAD+ [cytosol]
   Genes: BLVRB

18. (No2)
   pmet_HMR_4764 [cytosol] + 2.9301e-06 prot_P53004 [extracellular] -> bilirubin [cytosol] + NAD+ [cytosol]
   Genes: BLVRA

19. (arm)
   biliverdin + H+ + NADPH -> pmet_HMR_8634  (cytosol)
   Genes: BLVRB or BLVRA

20. (No1)
   2.9301e-06 prot_P30043 [extracellular] + pmet_HMR_8634 [cytosol] -> bilirubin [cytosol] + NADP+ [cytosol]
   Genes: BLVRB

21. (No2)
   2.9301e-06 prot_P53004 [extracellular] + pmet_HMR_8634 [cytosol] -> bilirubin [cytosol] + NADP+ [cytosol]
   Genes: BLVRA

22. (arm)
   4 Fe2+ + 4 H+ + O2 -> pmet_HMR_3991  (extracellular)
   Genes: HPS3 or FXN or FTH1

23. (No1)
   pmet_HMR_3991 + 0.0022002 prot_Q969F9 -> 4 Fe3+ + 2 H2O  (extracellular)
   Genes: HPS3

24. (No1)
   ascorbate + 2 Fe3+ + 3.9911e-07 prot_Q53TN4 -> dehydroascorbic acid + 2 Fe2+ + H+  (extracellular)
   Genes: CYBRD1

25. (No2)
   pmet_HMR_3991 + 0.0022002 prot_Q16595 -> 4 Fe3+ + 2 H2O  (extracellular)
   Genes: FXN

26. (No3)
   pmet_HMR_3991 + 0.0022002 prot_P02794 -> 4 Fe3+ + 2 H2O  (extracellular)
   Genes: FTH1

Genes: HPS3, FXN, FTH1, ALAS1, CPNE7, ALAD, HMBS, UROS, UROD, CPOX, PPOX, FECH, HCCS, BLVRB, BLVRA, CYBRD1

Subsystem: Porphyrin metabolism